A KEGG organism pathway
Organism: Mucisphaera calidilacus (Prokaryotes > Bacteria > Planctomycetota > Mucisphaera) (part 3 of 6)
Genes are placed on KEGG's reference pathway by orthology. The organism may not use every step.

Reaction sequence 37 (genes listed for only part of it)
- Alternative to steps 5-6: 7,8-Dihydroneopterin 3'-triphosphate <=> 7,8-Dihydroneopterin. 7,8-Dihydroneopterin 3'-triphosphate + 3 H2O <=> 7,8-Dihydroneopterin + 3 Orthophosphate (R04620, EC 3.1.3.1). Catalysed by alkaline phosphatase: phoA (Pan265_19060), phoB_2 (Pan265_24130); alkaline phosphatase D: phoD (Pan265_11380).
7) 7,8-Dihydroneopterin <=> 6-(Hydroxymethyl)-7,8-dihydropterin. Reaction R03504. No gene is listed for this step.
8) 6-(Hydroxymethyl)-7,8-dihydropterin <=> 6-Hydroxymethyl-7,8-dihydropterin diphosphate. ATP + 6-(Hydroxymethyl)-7,8-dihydropterin <=> AMP + 6-Hydroxymethyl-7,8-dihydropterin diphosphate (R03503, EC 2.7.6.3). Catalysed by 2-amino-4-hydroxy-6-hydroxymethyldihydropteridine diphosphokinase: folK (Pan265_20180).
9) From the product of step 7: 6-(Hydroxymethyl)-7,8-dihydropterin <=> Dihydropteroate. 6-(Hydroxymethyl)-7,8-dihydropterin + 4-Aminobenzoate <=> Dihydropteroate + H2O (R03066, EC 2.5.1.15). Catalysed by dihydropteroate synthase: folP (Pan265_27230).
10) From the product of step 8: 6-Hydroxymethyl-7,8-dihydropterin diphosphate <=> Dihydropteroate. 6-Hydroxymethyl-7,8-dihydropterin diphosphate + 4-Aminobenzoate <=> Diphosphate + Dihydropteroate (R03067, EC 2.5.1.15). Catalysed by dihydropteroate synthase: folP.
11) Dihydropteroate <=> Dihydrofolate. ATP + Dihydropteroate + L-Glutamate <=> ADP + Orthophosphate + Dihydrofolate (R02237, EC 6.3.2.12, 6.3.2.17). Catalysed by dihydrofolate synthase / folylpolyglutamate synthase: Pan265_10370.
12) Dihydrofolate <=> Tetrahydrofolate. Tetrahydrofolate + NAD+ <=> Dihydrofolate + NADH + H+ (R00936, EC 1.5.1.3). Catalysed by dihydrofolate reductase: dhfrIII (Pan265_09680). Alternatively: Tetrahydrofolate + NADP+ <=> Dihydrofolate + NADPH + H+ (R00939, EC 1.5.1.3). Catalysed by dihydrofolate reductase: dhfrIII.

Reaction sequence 38 (genes listed for only part of it)
1) UDP-N-acetyl-alpha-D-glucosamine <=> UDP-3-O-(3-hydroxytetradecanoyl)-N-acetylglucosamine. (3R)-3-Hydroxytetradecanoyl-[acyl-carrier protein] + UDP-N-acetyl-alpha-D-glucosamine <=> Acyl-carrier protein + UDP-3-O-(3-hydroxytetradecanoyl)-N-acetylglucosamine (R04567, EC 2.3.1.129). Catalysed by UDP-N-acetylglucosamine acyltransferase: lpxA (Pan265_04990).
2) UDP-3-O-(3-hydroxytetradecanoyl)-N-acetylglucosamine <=> UDP-3-O-(3-hydroxytetradecanoyl)-D-glucosamine. UDP-3-O-(3-hydroxytetradecanoyl)-N-acetylglucosamine + H2O <=> UDP-3-O-(3-hydroxytetradecanoyl)-D-glucosamine + Acetate (R04587, EC 3.5.1.108). Catalysed by UDP-3-O-[3-hydroxymyristoyl] N-acetylglucosamine deacetylase: lpxC (Pan265_27550).
3) UDP-3-O-(3-hydroxytetradecanoyl)-D-glucosamine <=> UDP-2,3-bis(3-hydroxytetradecanoyl)glucosamine. UDP-3-O-(3-hydroxytetradecanoyl)-D-glucosamine + (3R)-3-Hydroxytetradecanoyl-[acyl-carrier protein] <=> UDP-2,3-bis(3-hydroxytetradecanoyl)glucosamine + Acyl-carrier protein (R04550, EC 2.3.1.191). Catalysed by UDP-3-O-[3-hydroxymyristoyl] glucosamine N-acyltransferase: lpxD (Pan265_27560).
4) UDP-2,3-bis(3-hydroxytetradecanoyl)glucosamine <=> Lipid X. UDP-2,3-bis(3-hydroxytetradecanoyl)glucosamine + H2O <=> UMP + Lipid X (R04549, EC 3.6.1.54). Catalysed by UDP-2,3-diacylglucosamine hydrolase: Pan265_24570.
5) UDP-2,3-bis(3-hydroxytetradecanoyl)glucosamine + Lipid X <=> Lipid A disaccharide. UDP-2,3-bis(3-hydroxytetradecanoyl)glucosamine + Lipid X <=> UDP + Lipid A disaccharide (R04606, EC 2.4.1.182). Catalysed by lipid-A-disaccharide synthase: Pan265_06140.
6) Lipid A disaccharide <=> 2,3,2'3'-Tetrakis(3-hydroxytetradecanoyl)-D-glucosaminyl-1,6-beta-D-glucosamine 1,4'-bisphosphate. ATP + Lipid A disaccharide <=> ADP + 2,3,2'3'-Tetrakis(3-hydroxytetradecanoyl)-D-glucosaminyl-1,6-beta-D-glucosamine 1,4'-bisphosphate (R04657, EC 2.7.1.130). Catalysed by tetraacyldisaccharide 4'-kinase: lpxK (Pan265_00530).
7) 2,3,2'3'-Tetrakis(3-hydroxytetradecanoyl)-D-glucosaminyl-1,6-beta-D-glucosamine 1,4'-bisphosphate <=> 3-Deoxy-D-manno-octulosonyl-lipid IV(A). 2,3,2'3'-Tetrakis(3-hydroxytetradecanoyl)-D-glucosaminyl-1,6-beta-D-glucosamine 1,4'-bisphosphate + CMP-3-deoxy-D-manno-octulosonate <=> 3-Deoxy-D-manno-octulosonyl-lipid IV(A) + CMP (R04658, EC 2.4.99.12). Catalysed by 3-deoxy-D-manno-octulosonic-acid transferase: waaA (Pan265_23600).
8) 3-Deoxy-D-manno-octulosonyl-lipid IV(A) <=> KDO2-lipid IVA. 3-Deoxy-D-manno-octulosonyl-lipid IV(A) + CMP-3-deoxy-D-manno-octulosonate <=> KDO2-lipid IVA + CMP (R05074, EC 2.4.99.13). Catalysed by 3-deoxy-D-manno-octulosonic-acid transferase: waaA.
9) KDO2-lipid IVA <=> Lauroyl-KDO2-lipid IV(A). Dodecanoyl-[acyl-carrier protein] + KDO2-lipid IVA <=> Lauroyl-KDO2-lipid IV(A) + Acyl-carrier protein (R05146, EC 2.3.1.241). Catalysed by Kdo2-lipid IVA lauroyltransferase/acyltransferase: msbB (Pan265_14800).
10) Lauroyl-KDO2-lipid IV(A) <=> KDO2-lipid A. Reaction R05075. No gene is listed for this step.

Reaction sequence 39 (genes listed for only part of it)
1) L-Aspartate <=> 4-Phospho-L-aspartate. Reaction R00480 (yclM), as in step 1 of reaction sequence 7.
2) 4-Phospho-L-aspartate <=> L-Aspartate 4-semialdehyde. Reaction R02291 (asd2), as in step 2 of reaction sequence 7.
3) L-Aspartate 4-semialdehyde <=> (2S,4S)-4-Hydroxy-2,3,4,5-tetrahydrodipicolinate. Reaction R10147 (dapA), as in step 3 of reaction sequence 7.
4) (2S,4S)-4-Hydroxy-2,3,4,5-tetrahydrodipicolinate <=> 2,3,4,5-Tetrahydrodipicolinate. Reaction R04198 (dapB), as in step 4 of reaction sequence 7. Alternatively: Reaction R04199 (dapB), as in step 4 of reaction sequence 7.
5) 2,3,4,5-Tetrahydrodipicolinate <=> N-Succinyl-2-L-amino-6-oxoheptanedioate. Succinyl-CoA + 2,3,4,5-Tetrahydrodipicolinate + H2O <=> CoA + N-Succinyl-2-L-amino-6-oxoheptanedioate (R04365, EC 2.3.1.117). Catalysed by 2,3,4,5-tetrahydropyridine-2,6-dicarboxylate N-succinyltransferase: dapD (Pan265_16580).
6) N-Succinyl-2-L-amino-6-oxoheptanedioate <=> N-Succinyl-LL-2,6-diaminoheptanedioate. N-Succinyl-LL-2,6-diaminoheptanedioate + 2-Oxoglutarate <=> N-Succinyl-2-L-amino-6-oxoheptanedioate + L-Glutamate (R04475, EC 2.6.1.17). Catalysed by acetylornithine/N-succinyldiaminopimelate aminotransferase: argD.
7) N-Succinyl-LL-2,6-diaminoheptanedioate <=> LL-2,6-Diaminoheptanedioate. Reaction R02734. No gene is listed for this step.
8) LL-2,6-Diaminoheptanedioate <=> meso-2,6-Diaminoheptanedioate. Reaction R02735 (dapF), as in step 6 of reaction sequence 7.
9) meso-2,6-Diaminoheptanedioate <=> L-Lysine. Reaction R00451 (lysA), as in step 7 of reaction sequence 7.

Reaction sequence 40 (genes listed for only part of it)
1) GTP <=> 2,5-Diamino-6-(5-phospho-D-ribosylamino)pyrimidin-4(3H)-one. GTP + 4 H2O <=> Formate + 2,5-Diamino-6-(5-phospho-D-ribosylamino)pyrimidin-4(3H)-one + 2 Orthophosphate (R00425, EC 3.5.4.25). Catalysed by 3,4-dihydroxy 2-butanone 4-phosphate synthase / GTP cyclohydrolase II: ribBA (Pan265_24040).
2) 2,5-Diamino-6-(5-phospho-D-ribosylamino)pyrimidin-4(3H)-one <=> 5-Amino-6-(5'-phosphoribosylamino)uracil. 2,5-Diamino-6-(5-phospho-D-ribosylamino)pyrimidin-4(3H)-one + H2O <=> 5-Amino-6-(5'-phosphoribosylamino)uracil + Ammonia (R03459, EC 3.5.4.26). Catalysed by diaminohydroxyphosphoribosylaminopyrimidine deaminase / 5-amino-6-(5-phosphoribosylamino)uracil reductase: ribD (Pan265_27280).
3) 5-Amino-6-(5'-phosphoribosylamino)uracil <=> 5-Amino-6-(5'-phospho-D-ribitylamino)uracil. 5-Amino-6-(5'-phospho-D-ribitylamino)uracil + NADP+ <=> 5-Amino-6-(5'-phosphoribosylamino)uracil + NADPH + H+ (R03458, EC 1.1.1.193). Catalysed by diaminohydroxyphosphoribosylaminopyrimidine deaminase / 5-amino-6-(5-phosphoribosylamino)uracil reductase: ribD.
4) 5-Amino-6-(5'-phospho-D-ribitylamino)uracil <=> 5-Amino-6-(1-D-ribitylamino)uracil. Reaction R07280. No gene is listed for this step.
5) New starting compound: D-Ribulose 5-phosphate <=> L-3,4-Dihydroxybutan-2-one 4-phosphate. D-Ribulose 5-phosphate <=> L-3,4-Dihydroxybutan-2-one 4-phosphate + Formate (R07281, EC 4.1.99.12). Catalysed by 3,4-dihydroxy 2-butanone 4-phosphate synthase / GTP cyclohydrolase II: ribBA.
6) 5-Amino-6-(1-D-ribitylamino)uracil + L-3,4-Dihydroxybutan-2-one 4-phosphate <=> 6,7-Dimethyl-8-(D-ribityl)lumazine. 5-Amino-6-(1-D-ribitylamino)uracil + L-3,4-Dihydroxybutan-2-one 4-phosphate <=> 6,7-Dimethyl-8-(D-ribityl)lumazine + 2 H2O + Orthophosphate (R04457, EC 2.5.1.78). Catalysed by 6,7-dimethyl-8-ribityllumazine synthase: ribH (Pan265_18310).
7) 6,7-Dimethyl-8-(D-ribityl)lumazine <=> Riboflavin. 2 6,7-Dimethyl-8-(D-ribityl)lumazine <=> Riboflavin + 5-Amino-6-(1-D-ribitylamino)uracil (R00066, EC 2.5.1.9). Catalysed by riboflavin synthase: ribE (Pan265_12190).
8) Riboflavin <=> FMN. ATP + Riboflavin <=> ADP + FMN (R00549, EC 2.7.1.26). Catalysed by riboflavin kinase / FMN adenylyltransferase: ribF (Pan265_06520).
9) FMN <=> FAD. ATP + FMN <=> Diphosphate + FAD (R00161, EC 2.7.7.2). Catalysed by riboflavin kinase / FMN adenylyltransferase: ribF.

Reaction sequence 41 (genes listed for only part of it)
1) 5-Phospho-alpha-D-ribose 1-diphosphate <=> 1-(5-Phospho-D-ribosyl)-ATP. 1-(5-Phospho-D-ribosyl)-ATP + Diphosphate <=> ATP + 5-Phospho-alpha-D-ribose 1-diphosphate (R01071, EC 2.4.2.17). Catalysed by ATP phosphoribosyltransferase: hisG (Pan265_10660).
2) 1-(5-Phospho-D-ribosyl)-ATP <=> Phosphoribosyl-AMP. Reaction R04035. No gene is listed for this step.
3) Phosphoribosyl-AMP <=> 5-(5-Phospho-D-ribosylaminoformimino)-1-(5-phosphoribosyl)-imidazole-4-carboxamide. Phosphoribosyl-AMP + H2O <=> 5-(5-Phospho-D-ribosylaminoformimino)-1-(5-phosphoribosyl)-imidazole-4-carboxamide (R04037, EC 3.5.4.19). Catalysed by phosphoribosyl-AMP cyclohydrolase: Pan265_17580.
4) 5-(5-Phospho-D-ribosylaminoformimino)-1-(5-phosphoribosyl)-imidazole-4-carboxamide <=> N-(5'-Phospho-D-1'-ribulosylformimino)-5-amino-1-(5''-phospho-D-ribosyl)-4-imidazolecarboxamide (R04640, EC 5.3.1.16). Catalysed by phosphoribosylformimino-5-aminoimidazole carboxamide ribotide isomerase: hisA (Pan265_12080).
5) N-(5'-Phospho-D-1'-ribulosylformimino)-5-amino-1-(5''-phospho-D-ribosyl)-4-imidazolecarboxamide <=> D-erythro-1-(Imidazol-4-yl)glycerol 3-phosphate. N-(5'-Phospho-D-1'-ribulosylformimino)-5-amino-1-(5''-phospho-D-ribosyl)-4-imidazolecarboxamide + L-Glutamine <=> D-erythro-1-(Imidazol-4-yl)glycerol 3-phosphate + 1-(5'-Phosphoribosyl)-5-amino-4-imidazolecarboxamide + L-Glutamate (R04558, EC 4.3.2.10). Catalysed by imidazole glycerol-phosphate synthase subunit HisF: hisF (Pan265_00880); imidazole glycerol-phosphate synthase subunit HisH: hisH1 (Pan265_11540).
6) D-erythro-1-(Imidazol-4-yl)glycerol 3-phosphate <=> 3-(Imidazol-4-yl)-2-oxopropyl phosphate. D-erythro-1-(Imidazol-4-yl)glycerol 3-phosphate <=> 3-(Imidazol-4-yl)-2-oxopropyl phosphate + H2O (R03457, EC 4.2.1.19). Catalysed by imidazoleglycerol-phosphate dehydratase: hisB (Pan265_15160).
7) 3-(Imidazol-4-yl)-2-oxopropyl phosphate <=> L-Histidinol phosphate. L-Histidinol phosphate + 2-Oxoglutarate <=> 3-(Imidazol-4-yl)-2-oxopropyl phosphate + L-Glutamate (R03243, EC 2.6.1.9). Catalysed by histidinol-phosphate aminotransferase: hisC.
8) L-Histidinol phosphate <=> L-Histidinol. Reaction R03013. No gene is listed for this step.
9) L-Histidinol <=> L-Histidinal. L-Histidinol + NAD+ <=> L-Histidinal + NADH + H+ (R03012, EC 1.1.1.23). Catalysed by histidinol dehydrogenase: hisD (Pan265_22920).
10) L-Histidinal <=> L-Histidine. L-Histidinal + H2O + NAD+ <=> L-Histidine + NADH + H+ (R01163, EC 1.1.1.23). Catalysed by histidinol dehydrogenase: hisD.

Reaction sequence 42
1) ADP <=> dADP. dADP + Thioredoxin disulfide + H2O <=> Thioredoxin + ADP (R02017, EC 1.17.4.1). Catalysed by ribonucleoside-diphosphate reductase alpha chain: nrdJ_1 (Pan265_06550).
2) dADP <=> dATP. ATP + dADP <=> ADP + dATP (R01137, EC 2.7.4.6). Catalysed by nucleoside-diphosphate kinase: ndk.
3) New starting compound: GDP <=> dGDP. dGDP + Thioredoxin disulfide + H2O <=> GDP + Thioredoxin (R02019, EC 1.17.4.1). Catalysed by ribonucleoside-diphosphate reductase alpha chain: nrdJ_1.
4) dGDP <=> dGTP. ATP + dGDP <=> ADP + dGTP (R01857, EC 2.7.4.6). Catalysed by nucleoside-diphosphate kinase: ndk.
5) New starting compound: CDP <=> dCDP. dCDP + Thioredoxin disulfide + H2O <=> Thioredoxin + CDP (R02024, EC 1.17.4.1). Catalysed by ribonucleoside-diphosphate reductase alpha chain: nrdJ_1.
6) dCDP <=> dCTP. ATP + dCDP <=> ADP + dCTP (R02326, EC 2.7.4.6). Catalysed by nucleoside-diphosphate kinase: ndk.
7) New starting compound: UDP <=> dUDP. dUDP + Thioredoxin disulfide + H2O <=> Thioredoxin + UDP (R02018, EC 1.17.4.1). Catalysed by ribonucleoside-diphosphate reductase alpha chain: nrdJ_1.
8) dUDP <=> dUTP. ATP + dUDP <=> ADP + dUTP (R02331, EC 2.7.4.6). Catalysed by nucleoside-diphosphate kinase: ndk.

Reaction sequence 43 (genes listed for only part of it)
1) Oxaloacetate <=> Phosphoenolpyruvate. GTP + Oxaloacetate <=> GDP + Phosphoenolpyruvate + CO2 (R00431, EC 4.1.1.32). Catalysed by phosphoenolpyruvate carboxykinase (GTP): pckG (Pan265_19420). Alternatively: ITP + Oxaloacetate <=> IDP + Phosphoenolpyruvate + CO2 (R00726, EC 4.1.1.32). Catalysed by phosphoenolpyruvate carboxykinase (GTP): pckG.
2) Phosphoenolpyruvate <=> 2-Phospho-D-glycerate. Reaction R00658 (eno), as in step 9 of reaction sequence 6.
3) 2-Phospho-D-glycerate <=> 3-Phospho-D-glycerate. Reaction R01518 (gpmI, Pan265_20770), as in step 8 of reaction sequence 6.
4) 3-Phospho-D-glycerate <=> 3-Phospho-D-glyceroyl phosphate. Reaction R01512 (pgk_tpi), as in step 7 of reaction sequence 6.
5) 3-Phospho-D-glyceroyl phosphate <=> D-Glyceraldehyde 3-phosphate. Reaction R01061 (gapA), as in step 6 of reaction sequence 6.
6) D-Glyceraldehyde 3-phosphate <=> Glycerone phosphate. Reaction R01015 (Pan265_01820), as in step 5 of reaction sequence 6.
7) Glycerone phosphate + D-Glyceraldehyde 3-phosphate <=> D-Fructose 1,6-bisphosphate. Reaction R01068 (fba), as in step 4 of reaction sequence 6.
8) D-Fructose 1,6-bisphosphate <=> D-Fructose 6-phosphate. Reaction R00762. No gene is listed for this step.

Reaction sequence 44 (genes listed for only part of it)
1) D-Glyceraldehyde 3-phosphate + Pyruvate <=> 1-Deoxy-D-xylulose 5-phosphate. Pyruvate + D-Glyceraldehyde 3-phosphate <=> 1-Deoxy-D-xylulose 5-phosphate + CO2 (R05636, EC 2.2.1.7). Catalysed by 1-deoxy-D-xylulose-5-phosphate synthase: dxs (Pan265_22380).
2) 1-Deoxy-D-xylulose 5-phosphate <=> 2-C-Methyl-D-erythritol 4-phosphate. 2-C-Methyl-D-erythritol 4-phosphate + NADP+ <=> 1-Deoxy-D-xylulose 5-phosphate + NADPH + H+ (R05688, EC 1.1.1.267). Catalysed by 1-deoxy-D-xylulose-5-phosphate reductoisomerase: dxr (Pan265_08290).
3) 2-C-Methyl-D-erythritol 4-phosphate <=> 4-(Cytidine 5'-diphospho)-2-C-methyl-D-erythritol. 2-C-Methyl-D-erythritol 4-phosphate + CTP <=> 4-(Cytidine 5'-diphospho)-2-C-methyl-D-erythritol + Diphosphate (R05633, EC 2.7.7.60). Catalysed by 2-C-methyl-D-erythritol 4-phosphate cytidylyltransferase: ispD (Pan265_17670).
4) 4-(Cytidine 5'-diphospho)-2-C-methyl-D-erythritol <=> 2-Phospho-4-(cytidine 5'-diphospho)-2-C-methyl-D-erythritol. 4-(Cytidine 5'-diphospho)-2-C-methyl-D-erythritol + ATP <=> 2-Phospho-4-(cytidine 5'-diphospho)-2-C-methyl-D-erythritol + ADP (R05634, EC 2.7.1.148). Catalysed by 4-diphosphocytidyl-2-C-methyl-D-erythritol kinase: ispE (Pan265_07300).
5) 2-Phospho-4-(cytidine 5'-diphospho)-2-C-methyl-D-erythritol <=> 2-C-Methyl-D-erythritol 2,4-cyclodiphosphate. 2-Phospho-4-(cytidine 5'-diphospho)-2-C-methyl-D-erythritol <=> 2-C-Methyl-D-erythritol 2,4-cyclodiphosphate + CMP (R05637, EC 4.6.1.12). Catalysed by 2-C-methyl-D-erythritol 2,4-cyclodiphosphate synthase: ispF (Pan265_20070).
6) 2-C-Methyl-D-erythritol 2,4-cyclodiphosphate <=> 1-Hydroxy-2-methyl-2-butenyl 4-diphosphate. 2-C-Methyl-D-erythritol 2,4-cyclodiphosphate + 2 Reduced ferredoxin <=> 1-Hydroxy-2-methyl-2-butenyl 4-diphosphate + H2O + 2 Oxidized ferredoxin (R08689, EC 1.17.7.1). Catalysed by (E)-4-hydroxy-3-methylbut-2-enyl-diphosphate synthase: ispG (Pan265_14370). Alternatively: 1-Hydroxy-2-methyl-2-butenyl 4-diphosphate + H2O + Oxidized flavodoxin <=> 2-C-Methyl-D-erythritol 2,4-cyclodiphosphate + Reduced flavodoxin (R10859, EC 1.17.7.3). Catalysed by (E)-4-hydroxy-3-methylbut-2-enyl-diphosphate synthase: ispG.
7) 1-Hydroxy-2-methyl-2-butenyl 4-diphosphate <=> Isopentenyl diphosphate. 1-Hydroxy-2-methyl-2-butenyl 4-diphosphate + 2 Reduced ferredoxin + 2 H+ <=> Isopentenyl diphosphate + 2 Oxidized ferredoxin + H2O (R05884, EC 1.17.7.4). Catalysed by 4-hydroxy-3-methylbut-2-en-1-yl diphosphate reductase: ispH (Pan265_11660).
8) Isopentenyl diphosphate <=> Dimethylallyl diphosphate. Reaction R01123. No gene is listed for this step.

Reaction sequence 45 (genes listed for only part of it)
1) Malonyl-[acyl-carrier protein] <=> Malonyl-[acp] methyl ester. Reaction R09543. No gene is listed for this step.
2) Malonyl-[acp] methyl ester <=> 3-Ketoglutaryl-[acp] methyl ester. Malonyl-[acp] methyl ester + Malonyl-[acyl-carrier protein] <=> 3-Ketoglutaryl-[acp] methyl ester + CO2 + Acyl-carrier protein (R10115, EC 2.3.1.179). Catalysed by 3-oxoacyl-[acyl-carrier-protein] synthase II: fabF_1, fabF_2, fabF_3, fabF_4.
3) 3-Ketoglutaryl-[acp] methyl ester <=> 3-Hydroxyglutaryl-[acp] methyl ester. 3-Ketoglutaryl-[acp] methyl ester + NADPH + H+ <=> 3-Hydroxyglutaryl-[acp] methyl ester + NADP+ (R10116, EC 1.1.1.100). Catalysed by 3-oxoacyl-[acyl-carrier protein] reductase: fabG_1, Pan265_11310.
4) 3-Hydroxyglutaryl-[acp] methyl ester <=> Enoylglutaryl-[acp] methyl ester. 3-Hydroxyglutaryl-[acp] methyl ester <=> Enoylglutaryl-[acp] methyl ester + H2O (R10117, EC 4.2.1.59). Catalysed by 3-hydroxyacyl-[acyl-carrier-protein] dehydratase: fabZ_1, fabZ_2, fabZ_3.
5) Enoylglutaryl-[acp] methyl ester <=> Glutaryl-[acp] methyl ester. Enoylglutaryl-[acp] methyl ester + NADPH + H+ <=> Glutaryl-[acp] methyl ester + NADP+ (R10118, EC 1.3.1.10). Catalysed by enoyl-[acyl-carrier protein] reductase I: fabI.
6) Glutaryl-[acp] methyl ester <=> 3-Ketopimeloyl-[acp] methyl ester. Glutaryl-[acp] methyl ester + Malonyl-[acyl-carrier protein] <=> 3-Ketopimeloyl-[acp] methyl ester + CO2 + Acyl-carrier protein (R10119, EC 2.3.1.179). Catalysed by 3-oxoacyl-[acyl-carrier-protein] synthase II: fabF_1, fabF_2, fabF_3, fabF_4.
7) 3-Ketopimeloyl-[acp] methyl ester <=> 3-Hydroxypimeloyl-[acp] methyl ester. 3-Ketopimeloyl-[acp] methyl ester + NADPH + H+ <=> 3-Hydroxypimeloyl-[acp] methyl ester + NADP+ (R10120, EC 1.1.1.100). Catalysed by 3-oxoacyl-[acyl-carrier protein] reductase: fabG_1, Pan265_11310.
8) 3-Hydroxypimeloyl-[acp] methyl ester <=> Enoylpimeloyl-[acp] methyl ester. 3-Hydroxypimeloyl-[acp] methyl ester <=> Enoylpimeloyl-[acp] methyl ester + H2O (R10121, EC 4.2.1.59). Catalysed by 3-hydroxyacyl-[acyl-carrier-protein] dehydratase: fabZ_1, fabZ_2, fabZ_3.
9) Enoylpimeloyl-[acp] methyl ester <=> Pimeloyl-[acyl-carrier protein] methyl ester. Enoylpimeloyl-[acp] methyl ester + NADPH + H+ <=> Pimeloyl-[acyl-carrier protein] methyl ester + NADP+ (R10122, EC 1.3.1.10). Catalysed by enoyl-[acyl-carrier protein] reductase I: fabI.
10) Pimeloyl-[acyl-carrier protein] methyl ester <=> Pimeloyl-[acyl-carrier protein]. Reaction R09725. No gene is listed for this step.

Reaction sequence 46 (genes listed for only part of it)
1) L-Aspartate <=> 4-Phospho-L-aspartate. Reaction R00480 (yclM), as in step 1 of reaction sequence 7.
2) 4-Phospho-L-aspartate <=> L-Aspartate 4-semialdehyde. Reaction R02291 (asd2), as in step 2 of reaction sequence 7.
3) L-Aspartate 4-semialdehyde <=> L-Homoserine. L-Homoserine + NAD+ <=> L-Aspartate 4-semialdehyde + NADH + H+ (R01773, EC 1.1.1.3). Catalysed by homoserine dehydrogenase: hom (Pan265_08090). Alternatively: L-Homoserine + NADP+ <=> L-Aspartate 4-semialdehyde + NADPH + H+ (R01775, EC 1.1.1.3). Catalysed by homoserine dehydrogenase: hom.
4) L-Homoserine <=> O-Succinyl-L-homoserine. Succinyl-CoA + L-Homoserine <=> CoA + O-Succinyl-L-homoserine (R01777, EC 2.3.1.46). Catalysed by homoserine O-acetyltransferase/O-succinyltransferase: metX (Pan265_10500).
5) O-Succinyl-L-homoserine <=> L-Cystathionine. Reaction R03260. No gene is listed for this step.
6) From the product of step 3: L-Homoserine <=> O-Phospho-L-homoserine. Reaction R01771. No gene is listed for this step.
7) O-Phospho-L-homoserine <=> L-Cystathionine. Reaction R13363. No gene is listed for this step.
8) L-Cystathionine <=> L-Homocysteine. L-Cystathionine + H2O <=> L-Homocysteine + Ammonia + Pyruvate (R01286, EC 4.4.1.13). Catalysed by cysteine-S-conjugate beta-lyase: metB (Pan265_05670).
9) L-Homocysteine <=> L-Methionine. 5-Methyltetrahydrofolate + L-Homocysteine <=> Tetrahydrofolate + L-Methionine (R00946, EC 2.1.1.13). Catalysed by 5-methyltetrahydrofolate--homocysteine methyltransferase: metH_2 (Pan265_17780).

Reaction sequence 47 (genes listed for only part of it)
1) L-Glutamate <=> L-Glutamyl-tRNA(Glu). tRNA(Glu) + L-Glutamate + ATP <=> L-Glutamyl-tRNA(Glu) + Diphosphate + AMP (R05578, EC 6.1.1.17). Catalysed by glutamyl-tRNA synthetase: Pan265_07180, gltX (Pan265_12150).
2) L-Glutamyl-tRNA(Glu) <=> (S)-4-Amino-5-oxopentanoate. L-Glutamyl-tRNA(Glu) + NADPH + H+ <=> (S)-4-Amino-5-oxopentanoate + tRNA(Glu) + NADP+ (R04109, EC 1.2.1.70). Catalysed by glutamyl-tRNA reductase: hemA (Pan265_21420).
3) (S)-4-Amino-5-oxopentanoate <=> 5-Aminolevulinate. 5-Aminolevulinate <=> (S)-4-Amino-5-oxopentanoate (R02272, EC 5.4.3.8). Catalysed by glutamate-1-semialdehyde 2,1-aminomutase: hemL (Pan265_10020).
4) 5-Aminolevulinate <=> Porphobilinogen. 2 5-Aminolevulinate <=> Porphobilinogen + 2 H2O (R00036, EC 4.2.1.24). Catalysed by porphobilinogen synthase: hemB (Pan265_23290).
5) Porphobilinogen <=> Hydroxymethylbilane. 4 Porphobilinogen + H2O <=> Hydroxymethylbilane + 4 Ammonia (R00084, EC 2.5.1.61). Catalysed by hydroxymethylbilane synthase: hemC (Pan265_01810).
6) Hydroxymethylbilane <=> Uroporphyrinogen III. Hydroxymethylbilane <=> Uroporphyrinogen III + H2O (R03165, EC 4.2.1.75). Catalysed by uroporphyrinogen III methyltransferase / synthase: nasF (Pan265_14160).
7) Uroporphyrinogen III <=> Coproporphyrinogen III. Uroporphyrinogen III <=> Coproporphyrinogen III + 4 CO2 (R03197, EC 4.1.1.37). Catalysed by uroporphyrinogen decarboxylase: Pan265_02130, Pan265_12840.
8) Coproporphyrinogen III <=> Protoporphyrinogen IX. Reaction R03220 or R06895. No gene is listed for this step.
9) Protoporphyrinogen IX <=> Protoporphyrin. Reaction R03222 or R09489 or R12605. No gene is listed for this step.
10) Protoporphyrin <=> Heme. Reaction R00310. No gene is listed for this step.

Reaction sequence 48 (genes listed for only part of it)
1) L-Glutamyl-tRNA(Glu) <=> (S)-4-Amino-5-oxopentanoate. Reaction R04109 (hemA), as in step 2 of reaction sequence 47.
2) (S)-4-Amino-5-oxopentanoate <=> 5-Aminolevulinate. Reaction R02272 (hemL), as in step 3 of reaction sequence 47.
3) 5-Aminolevulinate <=> Porphobilinogen. Reaction R00036 (hemB), as in step 4 of reaction sequence 47.
4) Porphobilinogen <=> Hydroxymethylbilane. Reaction R00084 (hemC), as in step 5 of reaction sequence 47.
5) Hydroxymethylbilane <=> Uroporphyrinogen III. Reaction R03165 (nasF), as in step 6 of reaction sequence 47.
6) Uroporphyrinogen III <=> Precorrin 2. 2 S-Adenosyl-L-methionine + Uroporphyrinogen III <=> 2 S-Adenosyl-L-homocysteine + Precorrin 2 (R03194, EC 2.1.1.107). Catalysed by uroporphyrinogen III methyltransferase / synthase: nasF.
7) Precorrin 2 <=> Sirohydrochlorin. Precorrin 2 + NAD+ <=> Sirohydrochlorin + NADH + H+ (R03947, EC 1.3.1.76). Catalysed by precorrin-2 dehydrogenase: sirC (Pan265_21400).
8) Sirohydrochlorin <=> Siroheme. Reaction R02864. No gene is listed for this step.

Reaction sequence 49
1) L-Glutamine <=> Carbamoyl phosphate. 2 ATP + L-Glutamine + HCO3- + H2O <=> 2 ADP + Orthophosphate + L-Glutamate + Carbamoyl phosphate (R00575, EC 6.3.5.5). Catalysed by carbamoyl-phosphate synthase large subunit: carB (Pan265_22040); carbamoyl-phosphate synthase small subunit: carA (Pan265_11480).
2) Carbamoyl phosphate <=> N-Carbamoyl-L-aspartate. Carbamoyl phosphate + L-Aspartate <=> Orthophosphate + N-Carbamoyl-L-aspartate (R01397, EC 2.1.3.2). Catalysed by aspartate carbamoyltransferase catalytic subunit: pyrB (Pan265_15980).
3) N-Carbamoyl-L-aspartate <=> (S)-Dihydroorotate. (S)-Dihydroorotate + H2O <=> N-Carbamoyl-L-aspartate (R01993, EC 3.5.2.3). Catalysed by dihydroorotase: pyrC (Pan265_12390).
4) (S)-Dihydroorotate <=> Orotate. (S)-Dihydroorotate + Quinone <=> Orotate + Hydroquinone (R01868, EC 1.3.5.2). Catalysed by dihydroorotate dehydrogenase: pyrDB (Pan265_14840).
5) Orotate + 5-Phospho-alpha-D-ribose 1-diphosphate <=> Orotidine 5'-phosphate. Orotidine 5'-phosphate + Diphosphate <=> Orotate + 5-Phospho-alpha-D-ribose 1-diphosphate (R01870, EC 2.4.2.10). Catalysed by orotate phosphoribosyltransferase: pyrE (Pan265_25770).
6) Orotidine 5'-phosphate <=> UMP. Orotidine 5'-phosphate <=> UMP + CO2 (R00965, EC 4.1.1.23). Catalysed by orotidine-5'-phosphate decarboxylase: Pan265_16400.

Reaction sequence 50
1) UDP <=> dUDP. Reaction R02018 (nrdJ_1), as in step 7 of reaction sequence 42.
2) dUDP <=> dUTP. Reaction R02331 (ndk), as in step 8 of reaction sequence 42.
3) dUTP <=> dUMP. dUTP + H2O <=> dUMP + Diphosphate (R02100, EC 3.6.1.23). Catalysed by dUTP diphosphatase: dut (Pan265_01900).
4) dUMP <=> dTMP. dUMP + 5,10-Methylenetetrahydrofolate <=> Dihydrofolate + dTMP (R02101, EC 2.1.1.45). Catalysed by thymidylate synthase: thyA (Pan265_09690).
5) dTMP <=> dTDP. ATP + dTMP <=> ADP + dTDP (R02094, EC 2.7.4.9). Catalysed by dTMP kinase: tmk (Pan265_23180).
6) dTDP <=> dTTP. ATP + dTDP <=> ADP + dTTP (R02093, EC 2.7.4.6). Catalysed by nucleoside-diphosphate kinase: ndk.

Reaction sequence 51 (genes listed for only part of it)
1) Chorismate <=> 3-[(1-Carboxyvinyl)oxy]benzoate. Chorismate <=> 3-[(1-Carboxyvinyl)oxy]benzoate + H2O (R10666, EC 4.2.1.151). Catalysed by chorismate dehydratase: mqnA (Pan265_20090).
2) 3-[(1-Carboxyvinyl)oxy]benzoate <=> 6-Amino-6-deoxyfutalosine. S-Adenosyl-L-methionine + 3-[(1-Carboxyvinyl)oxy]benzoate + H2O <=> 6-Amino-6-deoxyfutalosine + L-Methionine + HCO3- (R10667, EC 2.5.1.120). Catalysed by aminodeoxyfutalosine synthase: mqnE_1 (Pan265_11320).
3) 6-Amino-6-deoxyfutalosine <=> Futalosine. 6-Amino-6-deoxyfutalosine + H2O <=> Futalosine + Ammonia (R10695, EC 3.5.4.40). Catalysed by aminodeoxyfutalosine deaminase: Pan265_07110.
4) Futalosine <=> Dehypoxanthine futalosine. Reaction R08587. No gene is listed for this step.
5) Dehypoxanthine futalosine <=> Cyclic dehypoxanthine futalosine. Dehypoxanthine futalosine + S-Adenosyl-L-methionine <=> Cyclic dehypoxanthine futalosine + 5'-Deoxyadenosine + L-Methionine (R08588, EC 1.21.98.1). Catalysed by cyclic dehypoxanthinyl futalosine synthase: mqnE_2 (Pan265_21350).
6) Cyclic dehypoxanthine futalosine <=> 1,4-Dihydroxy-6-naphthoate. Cyclic dehypoxanthine futalosine <=> 1,4-Dihydroxy-6-naphthoate + Glycerone (R08589, EC 4.1.99.29). Catalysed by 5,8-dihydroxy-2-naphthoate synthase: mqnD (Pan265_26400).

Reaction sequence 52 (genes listed for only part of it)
1) D-Fructose 6-phosphate <=> D-Glucosamine 6-phosphate. L-Glutamine + D-Fructose 6-phosphate <=> L-Glutamate + D-Glucosamine 6-phosphate (R00768, EC 2.6.1.16). Catalysed by glutamine---fructose-6-phosphate transaminase (isomerizing): glmS (Pan265_17040).
2) D-Glucosamine 6-phosphate <=> alpha-D-Glucosamine 1-phosphate. Reaction R02060. No gene is listed for this step.
3) alpha-D-Glucosamine 1-phosphate <=> N-Acetyl-alpha-D-glucosamine 1-phosphate. Reaction R05332. No gene is listed for this step.
4) N-Acetyl-alpha-D-glucosamine 1-phosphate <=> UDP-N-acetyl-alpha-D-glucosamine. UTP + N-Acetyl-alpha-D-glucosamine 1-phosphate <=> Diphosphate + UDP-N-acetyl-alpha-D-glucosamine (R00416, EC 2.7.7.23). Catalysed by UDP-N-acetylglucosamine/UDP-N-acetylgalactosamine diphosphorylase: Pan265_25530; UDP-N-acetylglucosamine pyrophosphorylase: glmU (Pan265_06900).

The pathway described above: Metabolic pathways - Mucisphaera calidilacus
KEGG pathway mcad01100
